Cardiolipin Biosynthesis CL(12:0/12:0/12:0/24:1(9Z)) (PW005878)

Organism: Saccharomyces cerevisiae S288C
Source: YMDB

Proteins
Probable 1-acyl-sn-glycerol-3-phosphate acyltransferase (SLC1, YDL052C, P33333); Glycerol-3-phosphate O-acyltransferase 1 (GPT1, YBL011W, P32784); Glycerol-3-phosphate O-acyltransferase 2 (GPT2, YKR067W, P36148); Lysophospholipid acyltransferase (ALE1, YOR175C, Q08548); CDP-diacylglycerol--glycerol-3-phosphate 3-phosphatidyltransferase (PGS1, YCL004W, P25578); Phosphatidate cytidylyltransferase (CDS1, YBR029C, P38221); Cardiolipin synthase (CRD1, YDL142C, Q07560); Lipase 5 (TGL5, YOR081C, Q12043); Lipase 4 (TGL4, YKR089C, P36165); Phosphatidylglycerophosphatase GEP4, mitochondrial (GEP4, YHR100C, P38812); Taz1p (N1NWI7); Cld1p (N1P9W4); Mitochondrial distribution and morphology protein 35 (MDM35, YKL053C-A, O60200); Mitochondrial distribution and morphology protein 10 (MDM10, YAL010C, P18409); Maintenance of mitochondrial morphology protein 1 (MMM1, YLL006W, P41800); Mitochondrial distribution and morphology protein 34 (MDM34, YGL219C, P53083); Phosphatidate cytidylyltransferase, mitochondrial (TAM41, YGR046W, P53230); Protein UPS1, mitochondrial (UPS1, YLR193C, Q05776); Lysophosphatidic acid:oleoyl-CoA acyltransferase 1 (LOA1, YPR139C, Q06508); Mitochondrial distribution and morphology protein 12 (MDM12, YOL009C, Q92328)

Metabolites
Coenzyme A; Glycerol 3-phosphate; Pyrophosphate; LPA(16:0/0:0); Cytidine triphosphate; Palmityl-CoA; Dihydroxyacetone phosphate; Cytidine monophosphate; NADPH; NADP; hexadec-2-enoyl-CoA; palmitoyl-CoA; hydron; water; phosphate; PA(16:0/16:1(9Z)); CL(12:0/12:0/12:0/24:1(9Z)); 1-MLCL(0:0/12:0/12:0/12:0); 2-MLCL(12:0/12:0/12:0/0:0); CDP-DG(12:0/12:0); CDP-DG(12:0/24:1(9Z)); PA(12:0/12:0); PG(12:0/12:0); Glycerone phosphate; PGP(12:0/12:0)

Reactions of these enzymes among the pathway's metabolites
1. PA(12:0/12:0) + Hydrogen Ion + Cytidine triphosphate => Pyrophosphate + CDP-DG(12:0/12:0); enzyme: Phosphatidate cytidylyltransferase (CDS1), Phosphatidate cytidylyltransferase, mitochondrial (TAM41)
2. CDP-DG(12:0/12:0) + Glycerol 3-phosphate => PGP(12:0/12:0) + Hydrogen Ion + Cytidine monophosphate; enzyme: CDP-diacylglycerol--glycerol-3-phosphate 3-phosphatidyltransferase (PGS1)
3. PGP(12:0/12:0) + Water => Phosphate + PG(12:0/12:0); enzyme: Phosphatidylglycerophosphatase GEP4, mitochondrial (GEP4)
4. PG(12:0/12:0) + CDP-DG(12:0/24:1(9Z)) => Cytidine monophosphate + Hydrogen Ion + CL(12:0/12:0/12:0/24:1(9Z)); enzyme: Cardiolipin synthase (CRD1)
5. CL(12:0/12:0/12:0/24:1(9Z)) => 1-MLCL(0:0/12:0/12:0/12:0); enzyme: Cld1p (N1P9W4)
6. 2-MLCL(12:0/12:0/12:0/0:0) => CL(12:0/12:0/12:0/24:1(9Z)); enzyme: Taz1p (N1NWI7)